One subsystem of AGORA2 Shigella flexneri K 304, a genome-scale metabolic model of Shigella flexneri K 304, version 2.01: 3 reactions and 4 genes.

- (S)-3-hydroxybutanoyl-CoA(4-) <=> (R)-3-hydroxybutanoyl-CoA(4-) in the cytosol. (S)-3-Hydroxybutanoyl-coa[c] 3-epimerase (EC 5.1.2.3), encoded by SFK304_RS15180 or SFK304_RS22165. MetaNetX MNXR6494.
- crotonoyl-CoA(4-) + H+ + NADH <=> Butanoyl-CoA + NAD+ in the cytosol. acyl-CoA dehydrogenase (butanoyl-CoA) (EC 1.3.8.1), encoded by SFK304_RS01910. MetaNetX MNXR410.
- H2O + NAD+ + Succinic semialdehyde <=> 2 H+ + NADH + Succinate in the cytosol. succinate-semialdehyde dehydrogenase (NAD), reversible (EC 1.2.1.16, 1.2.1.24), encoded by SFK304_RS10550. MetaNetX MNXR4909.

Subsystem: Butanoate metabolism